lane122s000605_bin.2.o (franciscozorrilla/soil_auxo): Cysteine Metabolism
Organism: an organism or community that the file does not name
13 reactions and 15 genes.
The model file names no subsystems; reactions are grouped by the subsystem or pathway that their identifiers have in BiGG, VMH, KEGG or MetaCyc, so a group may be only a fragment of its pathway.

- 3-Sulfino-L-alanine + 2-Oxoglutarate + H+ ⇌ 3-Sulfinopyruvate + L-Glutamate in the cytosol. 3-sulfino-alanine transaminase (irreversible) (EC 2.6.1.1), encoded by k141_392404_flag_1_multi_8_0000_len_14194_6.
- Cys Gly + H2O → L-Cysteine + Glycine in the cytosol. Alanyl aminopeptidase (cys-gly) (EC 3.4.11.1, 3.4.11.2, 3.4.11.23, 3.4.13.-, 3.4.13.18), encoded by k141_118017_flag_1_multi_6_0000_len_6634_1 or k141_209445_flag_1_multi_7_0000_len_28337_8 or k141_531182_flag_1_multi_6_0000_len_19020_9.
- L-Cysteine + H2O → Hydrogen sulfide + Ammonium + Pyruvate in the cytosol. Cysteine Desulfhydrase (EC 4.4.1.1, 4.4.1.28, 4.4.1.8), encoded by k141_425269_flag_1_multi_5_0000_len_6363_2 or k141_74313_flag_1_multi_6_0000_len_2106_1.
- O-Acetyl-L-serine + Hydrogen sulfide → Acetate + L-Cysteine + H+ in the cytosol. Cysteine synthase (EC 2.5.1.47, 2.5.1.65), encoded by k141_413504_flag_1_multi_6_0000_len_5135_1.
- L-Cysteine ⇌ L-Alanine + Sulfur in the cytosol. Cysteine desulfurase, encoded by k141_531182_flag_1_multi_6_0000_len_19020_9.
- 2-Oxoglutarate + L-Cysteine → L-Glutamate + Mercaptopyruvate in the cytosol. Cysteine transaminase (EC 2.6.1.1, 2.6.1.3), encoded by k141_392404_flag_1_multi_8_0000_len_14194_6.
- 3-Sulfino-L-alanine + 2-Oxoglutarate + H+ → 3-Sulfinopyruvate + L-Glutamate in the cytosol. ASPA2, no gene assigned.
- D-Cysteine + H2O → Hydrogen sulfide + Ammonium + Pyruvate in the cytosol. D-cysteine desulfhydrase (EC 4.4.1.15), encoded by k141_425269_flag_1_multi_5_0000_len_6363_2.
- ATP + GTP + H2O + Sulfate → Adenosine 5'-phosphosulfate + GDP + Phosphate + Diphosphate in the cytosol. Sulfate adenyltransferase (EC 2.7.7.4), encoded by k141_507837_flag_1_multi_6_0000_len_14533_5 or (k141_507837_flag_1_multi_6_0000_len_14533_5 and k141_507837_flag_1_multi_6_0000_len_14533_6).
- Adenosine 5'-phosphosulfate + ATP → ADP + H+ + 3'-Phosphoadenylyl sulfate in the cytosol. Adenylyl-sulfate kinase (EC 2.7.1.25), no gene assigned.
- 3'-Phosphoadenylyl sulfate + Reduced thioredoxin → 2 H+ + Adenosine 3',5'-bisphosphate + Sulfite + Oxidized thioredoxin in the cytosol. Phosphoadenylyl-sulfate reductase (thioredoxin) (EC 1.8.4.8), encoded by k141_116780_flag_1_multi_7_0000_len_4977_3 or k141_317551_flag_1_multi_6_0000_len_27277_4 or k141_325393_flag_1_multi_7_0000_len_3950_2 or k141_459227_flag_1_multi_6_0000_len_13017_7.
- H2O + Adenosine 3',5'-bisphosphate → AMP + Phosphate in the cytosol. 3',5'-bisphosphate nucleotidase (EC 3.1.3.7, 3.1.3.97), encoded by k141_464645_flag_1_multi_5_0000_len_2670_2.
- Acetyl-CoA + L-Serine ⇌ O-Acetyl-L-serine + Coenzyme A in the cytosol. Serine O-acetyltransferase (EC 2.3.1.30), encoded by k141_108143_flag_1_multi_8_0000_len_6000_5.

Genes: k141_392404_flag_1_multi_8_0000_len_14194_6, k141_118017_flag_1_multi_6_0000_len_6634_1, k141_209445_flag_1_multi_7_0000_len_28337_8, k141_531182_flag_1_multi_6_0000_len_19020_9, k141_464645_flag_1_multi_5_0000_len_2670_2, k141_425269_flag_1_multi_5_0000_len_6363_2, k141_74313_flag_1_multi_6_0000_len_2106_1, k141_413504_flag_1_multi_6_0000_len_5135_1, k141_116780_flag_1_multi_7_0000_len_4977_3, k141_317551_flag_1_multi_6_0000_len_27277_4, k141_325393_flag_1_multi_7_0000_len_3950_2, k141_459227_flag_1_multi_6_0000_len_13017_7, k141_507837_flag_1_multi_6_0000_len_14533_5, k141_507837_flag_1_multi_6_0000_len_14533_6, k141_108143_flag_1_multi_8_0000_len_6000_5